One subsystem of Pseudomonas_mandelii (AuReMe/HoloInteract), a genome-scale metabolic model of Pseudomonas mandelii: 3 reactions and 15 genes.

reaction | equation | compartment | EC | gene rule | PMID
acetyl-CoA carboxylase, carboxyltransferase subunit beta | ATP + acetyl-CoA + hydrogencarbonate → ADP + phosphate + malonyl-CoA + H+ | cytosol | - | (K3369_RS12650) or (K3369_RS00575) or (K3369_RS20620) or (K3369_RS06925) or (K3369_RS29590) or (K3369_RS04050) or (K3369_RS12655) or (K3369_RS04045) | -
ACP S-malonyltransferase | malonyl-CoA + a soluble [acyl-carrier protein] → CoA + a malonyl-[acp] | cytosol | - | K3369_RS08965 | -
3-oxoacyl-[acyl-carrier-protein] synthase | an acetyl-[acp] + a malonyl-[acp] + H+ → a soluble [acyl-carrier protein] + an acetoacetyl-[acp] + CO2 | cytosol | - | (K3369_RS08980) or (K3369_RS03045) or (K3369_RS04485) or (K3369_RS08450) or (K3369_RS23595) or (K3369_RS04475) | -

Genes: K3369_RS08980, K3369_RS03045, K3369_RS04485, K3369_RS08450, K3369_RS23595, K3369_RS04475, K3369_RS12650, K3369_RS00575, K3369_RS20620, K3369_RS06925, K3369_RS29590, K3369_RS04050, K3369_RS12655, K3369_RS04045, K3369_RS08965

Subsystem: PWY66-429